Pool reactions in Homo sapiens (part 2 of 2)
Subsystem of blankName (QuantitativeBiology/ai-hackathon-humangem), a genome-scale metabolic model of Homo sapiens. It holds 48 reactions and 11 genes.

34. MAR00558
   0.0005 1-acylglycerol-3P-10,13,16,19-doco + 0.0005 1-acylglycerol-3P-10,13,16-docosa + 0.0005 1-acylglycerol-3P-10-heptade + 0.0005 1-acylglycerol-3P-11,14,17-eico + 0.0005 1-acylglycerol-3P-11,14-eicosa + 0.0005 1-acylglycerol-3P-11-docose + 0.0005 1-acylglycerol-3P-11-eico + 0.0005 1-acylglycerol-3P-12,15,18,21-tetra + 0.0005 1-acylglycerol-3P-13,16,19-doco + 0.0005 1-acylglycerol-3P-13,16-docosa + 0.0005 1-acylglycerol-3P-13-docose + 0.0005 1-acylglycerol-3P-13-eicose + 0.0005 1-acylglycerol-3P-13-octade + 0.0005 1-acylglycerol-3P-15-tetra + 0.0931 1-acylglycerol-3P-4,7,10,13,16,19-doco + 0.0055 1-acylglycerol-3P-4,7,10,13,16-docosa + 0.0286 1-acylglycerol-3P-5,8,11,14,17-eico + 0.0005 1-acylglycerol-3P-5,8,11-eico + 0.0005 1-acylglycerol-3P-5-tetrade + 0.0005 1-acylglycerol-3P-6,9,12,15,18,21-tetra + 0.0005 1-acylglycerol-3P-6,9,12,15,18-tetraco + 0.0025 1-acylglycerol-3P-6,9,12,15-octa + 0.0005 1-acylglycerol-3P-6,9-octa + 0.0329 1-acylglycerol-3P-7,10,13,16,19-docosa + 0.0043 1-acylglycerol-3P-7,10,13,16-docosa + 0.0058 1-acylglycerol-3P-7-hexade + 0.0005 1-acylglycerol-3P-7-octade + 0.0005 1-acylglycerol-3P-7-tetrade + 0.0174 1-acylglycerol-3P-8,11,14,17-eico + 0.0005 1-acylglycerol-3P-8,11-eico + 0.0005 1-acylglycerol-3P-9,12,15,18,21-tetra + 0.0005 1-acylglycerol-3P-9,12,15,18-tetraco + 0.0005 1-acylglycerol-3P-9-eicose + 0.0005 1-acylglycerol-3P-9-heptade + 0.0005 1-acylglycerol-3P-9-octade + 0.0005 1-acylglycerol-3P-9-tetrade + 0.2005 1-acylglycerol-3P-arach + 0.0131 1-acylglycerol-3P-cis-vac + 0.0089 1-acylglycerol-3P-dihomo-gamma + 0.0005 1-acylglycerol-3P-docosa + 0.0005 1-acylglycerol-3P-eico + 0.0011 1-acylglycerol-3P-gamma-lin + 0.0005 1-acylglycerol-3P-heneico + 0.0005 1-acylglycerol-3P-heptade + 0.0005 1-acylglycerol-3P-hexacosa + 0.0005 1-acylglycerol-3P-hexecose + 0.0005 1-acylglycerol-3P-laur + 0.0177 1-acylglycerol-3P-lin + 0.0035 1-acylglycerol-3P-linolen + 0.0055 1-acylglycerol-3P-myrist + 0.0005 1-acylglycerol-3P-nanode + 0.0323 1-acylglycerol-3P-ol + 0.0337 1-acylglycerol-3P-palm + 0.0005 1-acylglycerol-3P-palmn + 0.0005 1-acylglycerol-3P-pentade + 0.4731 1-acylglycerol-3P-stea + 0.0005 1-acylglycerol-3P-tetraco + 0.0005 1-acylglycerol-3P-trico + 0.0005 1-acylglycerol-3P-tridec -> 1-acylglycerol-3P-LD-PS pool (liver tissue)  (cytosol)
   Evidence: PMID 16137926

35. MAR00559
   0.0005 1-acylglycerol-3P-10,13,16,19-doco + 0.0005 1-acylglycerol-3P-10,13,16-docosa + 0.0005 1-acylglycerol-3P-10-heptade + 0.0005 1-acylglycerol-3P-11,14,17-eico + 0.0005 1-acylglycerol-3P-11,14-eicosa + 0.0005 1-acylglycerol-3P-11-docose + 0.0005 1-acylglycerol-3P-11-eico + 0.0005 1-acylglycerol-3P-12,15,18,21-tetra + 0.0005 1-acylglycerol-3P-13,16,19-doco + 0.0005 1-acylglycerol-3P-13,16-docosa + 0.0005 1-acylglycerol-3P-13-docose + 0.0005 1-acylglycerol-3P-13-eicose + 0.0005 1-acylglycerol-3P-13-octade + 0.0005 1-acylglycerol-3P-15-tetra + 0.0269 1-acylglycerol-3P-4,7,10,13,16,19-doco + 0.0124 1-acylglycerol-3P-4,7,10,13,16-docosa + 0.0043 1-acylglycerol-3P-5,8,11,14,17-eico + 0.0005 1-acylglycerol-3P-5,8,11-eico + 0.0005 1-acylglycerol-3P-5-tetrade + 0.0005 1-acylglycerol-3P-6,9,12,15,18,21-tetra + 0.0005 1-acylglycerol-3P-6,9,12,15,18-tetraco + 0.0027 1-acylglycerol-3P-6,9,12,15-octa + 0.0005 1-acylglycerol-3P-6,9-octa + 0.0101 1-acylglycerol-3P-7,10,13,16,19-docosa + 0.0031 1-acylglycerol-3P-7,10,13,16-docosa + 0.0053 1-acylglycerol-3P-7-hexade + 0.0005 1-acylglycerol-3P-7-octade + 0.0005 1-acylglycerol-3P-7-tetrade + 0.0179 1-acylglycerol-3P-8,11,14,17-eico + 0.0005 1-acylglycerol-3P-8,11-eico + 0.0005 1-acylglycerol-3P-9,12,15,18,21-tetra + 0.0005 1-acylglycerol-3P-9,12,15,18-tetraco + 0.0005 1-acylglycerol-3P-9-eicose + 0.0005 1-acylglycerol-3P-9-heptade + 0.0005 1-acylglycerol-3P-9-octade + 0.0005 1-acylglycerol-3P-9-tetrade + 0.2118 1-acylglycerol-3P-arach + 0.0266 1-acylglycerol-3P-cis-vac + 0.0228 1-acylglycerol-3P-dihomo-gamma + 0.0005 1-acylglycerol-3P-docosa + 0.0005 1-acylglycerol-3P-eico + 0.0012 1-acylglycerol-3P-gamma-lin + 0.0005 1-acylglycerol-3P-heneico + 0.0005 1-acylglycerol-3P-heptade + 0.0005 1-acylglycerol-3P-hexacosa + 0.0005 1-acylglycerol-3P-hexecose + 0.0005 1-acylglycerol-3P-laur + 0.0678 1-acylglycerol-3P-lin + 0.0019 1-acylglycerol-3P-linolen + 0.0056 1-acylglycerol-3P-myrist + 0.0005 1-acylglycerol-3P-nanode + 0.136 1-acylglycerol-3P-ol + 0.0678 1-acylglycerol-3P-palm + 0.0005 1-acylglycerol-3P-palmn + 0.0005 1-acylglycerol-3P-pentade + 0.3553 1-acylglycerol-3P-stea + 0.0005 1-acylglycerol-3P-tetraco + 0.0005 1-acylglycerol-3P-trico + 0.0005 1-acylglycerol-3P-tridec -> 1-acylglycerol-3P-LD-PI pool (liver tissue)  (cytosol)
   Evidence: PMID 16137927

36. MAR00560
   0.002 1-acylglycerol-3P-10,13,16,19-doco + 0.002 1-acylglycerol-3P-10,13,16-docosa + 0.002 1-acylglycerol-3P-10-heptade + 0.002 1-acylglycerol-3P-11,14,17-eico + 0.002 1-acylglycerol-3P-11,14-eicosa + 0.002 1-acylglycerol-3P-11-docose + 0.002 1-acylglycerol-3P-11-eico + 0.002 1-acylglycerol-3P-12,15,18,21-tetra + 0.002 1-acylglycerol-3P-13,16,19-doco + 0.002 1-acylglycerol-3P-13,16-docosa + 0.002 1-acylglycerol-3P-13-docose + 0.002 1-acylglycerol-3P-13-eicose + 0.002 1-acylglycerol-3P-13-octade + 0.002 1-acylglycerol-3P-15-tetra + 0.003 1-acylglycerol-3P-4,7,10,13,16,19-doco + 0.002 1-acylglycerol-3P-4,7,10,13,16-docosa + 0.0068 1-acylglycerol-3P-5,8,11,14,17-eico + 0.002 1-acylglycerol-3P-5,8,11-eico + 0.002 1-acylglycerol-3P-5-tetrade + 0.002 1-acylglycerol-3P-6,9,12,15,18,21-tetra + 0.002 1-acylglycerol-3P-6,9,12,15,18-tetraco + 0.002 1-acylglycerol-3P-6,9,12,15-octa + 0.002 1-acylglycerol-3P-6,9-octa + 0.002 1-acylglycerol-3P-7,10,13,16,19-docosa + 0.002 1-acylglycerol-3P-7,10,13,16-docosa + 0.0358 1-acylglycerol-3P-7-hexade + 0.002 1-acylglycerol-3P-7-octade + 0.002 1-acylglycerol-3P-7-tetrade + 0.002 1-acylglycerol-3P-8,11,14,17-eico + 0.002 1-acylglycerol-3P-8,11-eico + 0.002 1-acylglycerol-3P-9,12,15,18,21-tetra + 0.002 1-acylglycerol-3P-9,12,15,18-tetraco + 0.002 1-acylglycerol-3P-9-eicose + 0.002 1-acylglycerol-3P-9-heptade + 0.002 1-acylglycerol-3P-9-octade + 0.002 1-acylglycerol-3P-9-tetrade + 0.0136 1-acylglycerol-3P-arach + 0.0453 1-acylglycerol-3P-cis-vac + 0.002 1-acylglycerol-3P-dihomo-gamma + 0.002 1-acylglycerol-3P-docosa + 0.002 1-acylglycerol-3P-eico + 0.002 1-acylglycerol-3P-gamma-lin + 0.002 1-acylglycerol-3P-heneico + 0.002 1-acylglycerol-3P-heptade + 0.002 1-acylglycerol-3P-hexacosa + 0.002 1-acylglycerol-3P-hexecose + 0.002 1-acylglycerol-3P-laur + 0.025 1-acylglycerol-3P-lin + 0.0075 1-acylglycerol-3P-linolen + 0.011 1-acylglycerol-3P-myrist + 0.002 1-acylglycerol-3P-nanode + 0.061 1-acylglycerol-3P-ol + 0.557 1-acylglycerol-3P-palm + 0.002 1-acylglycerol-3P-palmn + 0.002 1-acylglycerol-3P-pentade + 0.138 1-acylglycerol-3P-stea + 0.002 1-acylglycerol-3P-tetraco + 0.002 1-acylglycerol-3P-trico + 0.002 1-acylglycerol-3P-tridec -> 1-acylglycerol-3P-LD-SM pool (liver tissue)  (cytosol)
   Evidence: PMID 16137928

37. MAR00561
   0.0001 1-acylglycerol-3P-10,13,16,19-doco + 0.0001 1-acylglycerol-3P-10,13,16-docosa + 0.0001 1-acylglycerol-3P-10-heptade + 0.0001 1-acylglycerol-3P-11,14,17-eico + 0.0001 1-acylglycerol-3P-11,14-eicosa + 0.0001 1-acylglycerol-3P-11-docose + 0.0001 1-acylglycerol-3P-11-eico + 0.0001 1-acylglycerol-3P-12,15,18,21-tetra + 0.0001 1-acylglycerol-3P-13,16,19-doco + 0.0001 1-acylglycerol-3P-13,16-docosa + 0.0001 1-acylglycerol-3P-13-docose + 0.0001 1-acylglycerol-3P-13-eicose + 0.0001 1-acylglycerol-3P-13-octade + 0.0001 1-acylglycerol-3P-15-tetra + 0.0081 1-acylglycerol-3P-4,7,10,13,16,19-doco + 0.0016 1-acylglycerol-3P-4,7,10,13,16-docosa + 0.0003 1-acylglycerol-3P-5,8,11,14,17-eico + 0.0001 1-acylglycerol-3P-5,8,11-eico + 0.0001 1-acylglycerol-3P-5-tetrade + 0.0001 1-acylglycerol-3P-6,9,12,15,18,21-tetra + 0.0001 1-acylglycerol-3P-6,9,12,15,18-tetraco + 0.0025 1-acylglycerol-3P-6,9,12,15-octa + 0.0001 1-acylglycerol-3P-6,9-octa + 0.0018 1-acylglycerol-3P-7,10,13,16,19-docosa + 0.0032 1-acylglycerol-3P-7,10,13,16-docosa + 0.0229 1-acylglycerol-3P-7-hexade + 0.0001 1-acylglycerol-3P-7-octade + 0.0001 1-acylglycerol-3P-7-tetrade + 0.0001 1-acylglycerol-3P-8,11,14,17-eico + 0.0001 1-acylglycerol-3P-8,11-eico + 0.0001 1-acylglycerol-3P-9,12,15,18,21-tetra + 0.0001 1-acylglycerol-3P-9,12,15,18-tetraco + 0.0001 1-acylglycerol-3P-9-eicose + 0.0001 1-acylglycerol-3P-9-heptade + 0.0001 1-acylglycerol-3P-9-octade + 0.0001 1-acylglycerol-3P-9-tetrade + 0.0521 1-acylglycerol-3P-arach + 0.0217 1-acylglycerol-3P-cis-vac + 0.0023 1-acylglycerol-3P-dihomo-gamma + 0.0001 1-acylglycerol-3P-docosa + 0.0001 1-acylglycerol-3P-eico + 0.003 1-acylglycerol-3P-gamma-lin + 0.0001 1-acylglycerol-3P-heneico + 0.0001 1-acylglycerol-3P-heptade + 0.0001 1-acylglycerol-3P-hexacosa + 0.0001 1-acylglycerol-3P-hexecose + 0.0001 1-acylglycerol-3P-laur + 0.281 1-acylglycerol-3P-lin + 0.0119 1-acylglycerol-3P-linolen + 0.0024 1-acylglycerol-3P-myrist + 0.0001 1-acylglycerol-3P-nanode + 0.4226 1-acylglycerol-3P-ol + 0.12 1-acylglycerol-3P-palm + 0.0001 1-acylglycerol-3P-palmn + 0.0001 1-acylglycerol-3P-pentade + 0.0384 1-acylglycerol-3P-stea + 0.0001 1-acylglycerol-3P-tetraco + 0.0001 1-acylglycerol-3P-trico + 0.0001 1-acylglycerol-3P-tridec -> 1-acylglycerol-3P-bile-PC pool  (cytosol)
   Evidence: PMID 3111757

38. acyl-CoA pool formation and breakdown (MAR10036)
   acyl-CoA pool <-> 0.0004 (10Z)-heptadecenoyl-CoA + 0.0004 (11Z)-docosenoyl-CoA + 0.0004 (11Z)-eicosenoyl-CoA + 0.0004 (11Z,14Z)-eicosadienoyl-CoA + 0.0004 (11Z,14Z,17Z)-eicosatrienoyl-CoA + 0.0004 (13Z)-docosenoyl-CoA + 0.0004 (13Z)-eicosenoyl-CoA + 0.0004 (13Z)-octadecenoyl-CoA + 0.0004 (13Z,16Z)-docosadienoyl-CoA + 0.0004 (15Z)-tetracosenoyl-CoA + 0.0038 (4Z,7Z,10Z,13Z,16Z)-docosapentaenoyl-CoA + 0.0278 (4Z,7Z,10Z,13Z,16Z,19Z)-docosahexaenoyl-CoA + 0.0004 (5Z,8Z,11Z)-eicosatrienoyl-CoA + 0.0116 (5Z,8Z,11Z,14Z,17Z)-eicosapentaenoyl-CoA + 0.0004 (6Z,9Z)-octadecadienoyl-CoA + 0.0025 (6Z,9Z,12Z,15Z)-octadecatetraenoyl-CoA + 0.0004 (6Z,9Z,12Z,15Z,18Z)-tetracosapentaenoyl-CoA + 0.0004 (6Z,9Z,12Z,15Z,18Z,21Z)-tetracosahexaenoyl-CoA + 0.0004 (7Z)-octadecenoyl-CoA + 0.0004 (7Z)-tetradecenoyl-CoA + 0.0014 (7Z,10Z,13Z,16Z)-docosatetraenoyl-CoA + 0.0059 (7Z,10Z,13Z,16Z,19Z)-docosapentaenoyl-CoA + 0.0004 (8Z,11Z)-eicosadienoyl-CoA + 0.0115 (8Z,11Z,14Z,17Z)-eicosatetraenoyl-CoA + 0.0004 (9E)-octadecenoyl-CoA + 0.0004 (9E)-tetradecenoyl-CoA + 0.0004 (9Z,12Z,15Z,18Z)-tetracosatetraenoyl-CoA + 0.0004 (9Z,12Z,15Z,18Z,21Z)-tetracosapentaenoyl-CoA + 0.0004 10,13,16,19-docosatetraenoyl-CoA + 0.0004 10,13,16-docosatrienoyl-CoA + 0.0004 12,15,18,21-tetracosatetraenoyl-CoA + 0.0004 13,16,19-docosatrienoyl-CoA + 0.0004 5-tetradecenoyl-CoA + 0.0004 7-hexadecenoyl-CoA + 0.0004 9-eicosenoyl-CoA + 0.0004 9-heptadecenoyl-CoA + 0.1083 arachidonyl-CoA + 0.025 cis-vaccenoyl-CoA + 0.0215 dihomo-gamma-linolenoyl-CoA + 0.0004 docosanoyl-CoA + 0.0004 eicosanoyl-CoA + 0.0029 gamma-linolenoyl-CoA + 0.0004 heneicosanoyl-CoA + 0.0004 heptadecanoyl-CoA + 0.0004 hexacosanoyl-CoA + 0.0004 hexacosenoyl-CoA + 0.0004 lauroyl-CoA + 0.0084 linolenoyl-CoA + 0.1915 linoleoyl-CoA + 0.0133 myristoyl-CoA + 0.0004 nonadecanoyl-CoA + 0.1545 oleoyl-CoA + 0.0219 palmitoleoyl-CoA + 0.222 palmitoyl-CoA + 0.0004 pentadecanoyl-CoA + 0.1498 stearoyl-CoA + 0.0004 tetracosanoyl-CoA + 0.0004 tricosanoyl-CoA + 0.0004 tridecanoyl-CoA  (cytosol)

39. MAR00545
   0.0001 (10Z)-heptadecenoyl-CoA + 0.0001 (11Z)-docosenoyl-CoA + 0.0001 (11Z)-eicosenoyl-CoA + 0.0001 (11Z,14Z)-eicosadienoyl-CoA + 0.0001 (11Z,14Z,17Z)-eicosatrienoyl-CoA + 0.0001 (13Z)-docosenoyl-CoA + 0.0001 (13Z)-eicosenoyl-CoA + 0.0001 (13Z)-octadecenoyl-CoA + 0.0001 (13Z,16Z)-docosadienoyl-CoA + 0.0001 (15Z)-tetracosenoyl-CoA + 0.0008 (4Z,7Z,10Z,13Z,16Z)-docosapentaenoyl-CoA + 0.0268 (4Z,7Z,10Z,13Z,16Z,19Z)-docosahexaenoyl-CoA + 0.0001 (5Z,8Z,11Z)-eicosatrienoyl-CoA + 0.0068 (5Z,8Z,11Z,14Z,17Z)-eicosapentaenoyl-CoA + 0.0001 (6Z,9Z)-octadecadienoyl-CoA + 0.0024 (6Z,9Z,12Z,15Z)-octadecatetraenoyl-CoA + 0.0001 (6Z,9Z,12Z,15Z,18Z)-tetracosapentaenoyl-CoA + 0.0001 (6Z,9Z,12Z,15Z,18Z,21Z)-tetracosahexaenoyl-CoA + 0.0001 (7Z)-octadecenoyl-CoA + 0.0001 (7Z)-tetradecenoyl-CoA + 0.0008 (7Z,10Z,13Z,16Z)-docosatetraenoyl-CoA + 0.0053 (7Z,10Z,13Z,16Z,19Z)-docosapentaenoyl-CoA + 0.0001 (8Z,11Z)-eicosadienoyl-CoA + 0.0001 (8Z,11Z,14Z,17Z)-eicosatetraenoyl-CoA + 0.0001 (9E)-octadecenoyl-CoA + 0.0001 (9E)-tetradecenoyl-CoA + 0.0001 (9Z,12Z,15Z,18Z)-tetracosatetraenoyl-CoA + 0.0001 (9Z,12Z,15Z,18Z,21Z)-tetracosapentaenoyl-CoA + 0.0001 10,13,16,19-docosatetraenoyl-CoA + 0.0001 10,13,16-docosatrienoyl-CoA + 0.0001 12,15,18,21-tetracosatetraenoyl-CoA + 0.0001 13,16,19-docosatrienoyl-CoA + 0.0001 5-tetradecenoyl-CoA + 0.0288 7-hexadecenoyl-CoA + 0.0001 9-eicosenoyl-CoA + 0.0001 9-heptadecenoyl-CoA + 0.0544 arachidonyl-CoA + 0.0241 cis-vaccenoyl-CoA + 0.0091 dihomo-gamma-linolenoyl-CoA + 0.0001 docosanoyl-CoA + 0.0001 eicosanoyl-CoA + 0.0048 gamma-linolenoyl-CoA + 0.0001 heneicosanoyl-CoA + 0.0001 heptadecanoyl-CoA + 0.0001 hexacosanoyl-CoA + 0.0001 hexacosenoyl-CoA + 0.0001 lauroyl-CoA + 0.0031 linolenoyl-CoA + 0.16 linoleoyl-CoA + 0.0174 myristoyl-CoA + 0.0001 nonadecanoyl-CoA + 0.2632 oleoyl-CoA + 0.0001 palmitoleoyl-CoA + 0.27 palmitoyl-CoA + 0.0001 pentadecanoyl-CoA + 0.118 stearoyl-CoA + 0.0001 tetracosanoyl-CoA + 0.0001 tricosanoyl-CoA + 0.0001 tridecanoyl-CoA -> acyl-CoA-CL pool (liver tissue)  (cytosol)
   Evidence: PMID 1550861

40. MAR00546
   0.0001 (10Z)-heptadecenoyl-CoA + 0.0001 (11Z)-docosenoyl-CoA + 0.0001 (11Z)-eicosenoyl-CoA + 0.0001 (11Z,14Z)-eicosadienoyl-CoA + 0.0001 (11Z,14Z,17Z)-eicosatrienoyl-CoA + 0.0001 (13Z)-docosenoyl-CoA + 0.0001 (13Z)-eicosenoyl-CoA + 0.0001 (13Z)-octadecenoyl-CoA + 0.0001 (13Z,16Z)-docosadienoyl-CoA + 0.0001 (15Z)-tetracosenoyl-CoA + 0.0016 (4Z,7Z,10Z,13Z,16Z)-docosapentaenoyl-CoA + 0.0081 (4Z,7Z,10Z,13Z,16Z,19Z)-docosahexaenoyl-CoA + 0.0001 (5Z,8Z,11Z)-eicosatrienoyl-CoA + 0.0003 (5Z,8Z,11Z,14Z,17Z)-eicosapentaenoyl-CoA + 0.0001 (6Z,9Z)-octadecadienoyl-CoA + 0.0025 (6Z,9Z,12Z,15Z)-octadecatetraenoyl-CoA + 0.0001 (6Z,9Z,12Z,15Z,18Z)-tetracosapentaenoyl-CoA + 0.0001 (6Z,9Z,12Z,15Z,18Z,21Z)-tetracosahexaenoyl-CoA + 0.0001 (7Z)-octadecenoyl-CoA + 0.0001 (7Z)-tetradecenoyl-CoA + 0.0032 (7Z,10Z,13Z,16Z)-docosatetraenoyl-CoA + 0.0018 (7Z,10Z,13Z,16Z,19Z)-docosapentaenoyl-CoA + 0.0001 (8Z,11Z)-eicosadienoyl-CoA + 0.0001 (8Z,11Z,14Z,17Z)-eicosatetraenoyl-CoA + 0.0001 (9E)-octadecenoyl-CoA + 0.0001 (9E)-tetradecenoyl-CoA + 0.0001 (9Z,12Z,15Z,18Z)-tetracosatetraenoyl-CoA + 0.0001 (9Z,12Z,15Z,18Z,21Z)-tetracosapentaenoyl-CoA + 0.0001 10,13,16,19-docosatetraenoyl-CoA + 0.0001 10,13,16-docosatrienoyl-CoA + 0.0001 12,15,18,21-tetracosatetraenoyl-CoA + 0.0001 13,16,19-docosatrienoyl-CoA + 0.0001 5-tetradecenoyl-CoA + 0.0229 7-hexadecenoyl-CoA + 0.0001 9-eicosenoyl-CoA + 0.0001 9-heptadecenoyl-CoA + 0.0521 arachidonyl-CoA + 0.0217 cis-vaccenoyl-CoA + 0.0023 dihomo-gamma-linolenoyl-CoA + 0.0001 docosanoyl-CoA + 0.0001 eicosanoyl-CoA + 0.003 gamma-linolenoyl-CoA + 0.0001 heneicosanoyl-CoA + 0.0001 heptadecanoyl-CoA + 0.0001 hexacosanoyl-CoA + 0.0001 hexacosenoyl-CoA + 0.0001 lauroyl-CoA + 0.0119 linolenoyl-CoA + 0.281 linoleoyl-CoA + 0.0024 myristoyl-CoA + 0.0001 nonadecanoyl-CoA + 0.4226 oleoyl-CoA + 0.0001 palmitoleoyl-CoA + 0.12 palmitoyl-CoA + 0.0001 pentadecanoyl-CoA + 0.0384 stearoyl-CoA + 0.0001 tetracosanoyl-CoA + 0.0001 tricosanoyl-CoA + 0.0001 tridecanoyl-CoA -> acyl-CoA-LD-TG2 pool (liver tissue)  (cytosol)
   Evidence: PMID 16137923

41. MAR00547
   0.0001 (10Z)-heptadecenoyl-CoA + 0.0001 (11Z)-docosenoyl-CoA + 0.0001 (11Z)-eicosenoyl-CoA + 0.0001 (11Z,14Z)-eicosadienoyl-CoA + 0.0001 (11Z,14Z,17Z)-eicosatrienoyl-CoA + 0.0001 (13Z)-docosenoyl-CoA + 0.0001 (13Z)-eicosenoyl-CoA + 0.0001 (13Z)-octadecenoyl-CoA + 0.0001 (13Z,16Z)-docosadienoyl-CoA + 0.0001 (15Z)-tetracosenoyl-CoA + 0.0011 (4Z,7Z,10Z,13Z,16Z)-docosapentaenoyl-CoA + 0.0221 (4Z,7Z,10Z,13Z,16Z,19Z)-docosahexaenoyl-CoA + 0.0001 (5Z,8Z,11Z)-eicosatrienoyl-CoA + 0.0035 (5Z,8Z,11Z,14Z,17Z)-eicosapentaenoyl-CoA + 0.0001 (6Z,9Z)-octadecadienoyl-CoA + 0.0026 (6Z,9Z,12Z,15Z)-octadecatetraenoyl-CoA + 0.0001 (6Z,9Z,12Z,15Z,18Z)-tetracosapentaenoyl-CoA + 0.0001 (6Z,9Z,12Z,15Z,18Z,21Z)-tetracosahexaenoyl-CoA + 0.0001 (7Z)-octadecenoyl-CoA + 0.0001 (7Z)-tetradecenoyl-CoA + 0.0022 (7Z,10Z,13Z,16Z)-docosatetraenoyl-CoA + 0.0038 (7Z,10Z,13Z,16Z,19Z)-docosapentaenoyl-CoA + 0.0001 (8Z,11Z)-eicosadienoyl-CoA + 0.0001 (8Z,11Z,14Z,17Z)-eicosatetraenoyl-CoA + 0.0001 (9E)-octadecenoyl-CoA + 0.0001 (9E)-tetradecenoyl-CoA + 0.0001 (9Z,12Z,15Z,18Z)-tetracosatetraenoyl-CoA + 0.0001 (9Z,12Z,15Z,18Z,21Z)-tetracosapentaenoyl-CoA + 0.0001 10,13,16,19-docosatetraenoyl-CoA + 0.0001 10,13,16-docosatrienoyl-CoA + 0.0001 12,15,18,21-tetracosatetraenoyl-CoA + 0.0001 13,16,19-docosatrienoyl-CoA + 0.0001 5-tetradecenoyl-CoA + 0.014 7-hexadecenoyl-CoA + 0.0001 9-eicosenoyl-CoA + 0.0001 9-heptadecenoyl-CoA + 0.0264 arachidonyl-CoA + 0.0194 cis-vaccenoyl-CoA + 0.0141 dihomo-gamma-linolenoyl-CoA + 0.0001 docosanoyl-CoA + 0.0001 eicosanoyl-CoA + 0.0081 gamma-linolenoyl-CoA + 0.0001 heneicosanoyl-CoA + 0.0001 heptadecanoyl-CoA + 0.0001 hexacosanoyl-CoA + 0.0001 hexacosenoyl-CoA + 0.0001 lauroyl-CoA + 0.0023 linolenoyl-CoA + 0.278 linoleoyl-CoA + 0.003 myristoyl-CoA + 0.0001 nonadecanoyl-CoA + 0.4519 oleoyl-CoA + 0.0001 palmitoleoyl-CoA + 0.0849 palmitoyl-CoA + 0.0001 pentadecanoyl-CoA + 0.0584 stearoyl-CoA + 0.0001 tetracosanoyl-CoA + 0.0001 tricosanoyl-CoA + 0.0001 tridecanoyl-CoA -> acyl-CoA-LD-TG3 pool (liver tissue)  (cytosol)
   Evidence: PMID 16137924

42. MAR00548
   0.0005 (10Z)-heptadecenoyl-CoA + 0.0005 (11Z)-docosenoyl-CoA + 0.0005 (11Z)-eicosenoyl-CoA + 0.0005 (11Z,14Z)-eicosadienoyl-CoA + 0.0005 (11Z,14Z,17Z)-eicosatrienoyl-CoA + 0.0005 (13Z)-docosenoyl-CoA + 0.0005 (13Z)-eicosenoyl-CoA + 0.0005 (13Z)-octadecenoyl-CoA + 0.0005 (13Z,16Z)-docosadienoyl-CoA + 0.0005 (15Z)-tetracosenoyl-CoA + 0.0039 (4Z,7Z,10Z,13Z,16Z)-docosapentaenoyl-CoA + 0.0252 (4Z,7Z,10Z,13Z,16Z,19Z)-docosahexaenoyl-CoA + 0.0005 (5Z,8Z,11Z)-eicosatrienoyl-CoA + 0.0109 (5Z,8Z,11Z,14Z,17Z)-eicosapentaenoyl-CoA + 0.0005 (6Z,9Z)-octadecadienoyl-CoA + 0.0026 (6Z,9Z,12Z,15Z)-octadecatetraenoyl-CoA + 0.0005 (6Z,9Z,12Z,15Z,18Z)-tetracosapentaenoyl-CoA + 0.0005 (6Z,9Z,12Z,15Z,18Z,21Z)-tetracosahexaenoyl-CoA + 0.0005 (7Z)-octadecenoyl-CoA + 0.0005 (7Z)-tetradecenoyl-CoA + 0.0011 (7Z,10Z,13Z,16Z)-docosatetraenoyl-CoA + 0.0056 (7Z,10Z,13Z,16Z,19Z)-docosapentaenoyl-CoA + 0.0005 (8Z,11Z)-eicosadienoyl-CoA + 0.0178 (8Z,11Z,14Z,17Z)-eicosatetraenoyl-CoA + 0.0005 (9E)-octadecenoyl-CoA + 0.0005 (9E)-tetradecenoyl-CoA + 0.0005 (9Z,12Z,15Z,18Z)-tetracosatetraenoyl-CoA + 0.0005 (9Z,12Z,15Z,18Z,21Z)-tetracosapentaenoyl-CoA + 0.0005 10,13,16,19-docosatetraenoyl-CoA + 0.0005 10,13,16-docosatrienoyl-CoA + 0.0005 12,15,18,21-tetracosatetraenoyl-CoA + 0.0005 13,16,19-docosatrienoyl-CoA + 0.0005 5-tetradecenoyl-CoA + 0.0105 7-hexadecenoyl-CoA + 0.0005 9-eicosenoyl-CoA + 0.0005 9-heptadecenoyl-CoA + 0.0709 arachidonyl-CoA + 0.0271 cis-vaccenoyl-CoA + 0.0228 dihomo-gamma-linolenoyl-CoA + 0.0005 docosanoyl-CoA + 0.0005 eicosanoyl-CoA + 0.0036 gamma-linolenoyl-CoA + 0.0005 heneicosanoyl-CoA + 0.0005 heptadecanoyl-CoA + 0.0005 hexacosanoyl-CoA + 0.0005 hexacosenoyl-CoA + 0.0005 lauroyl-CoA + 0.0047 linolenoyl-CoA + 0.2479 linoleoyl-CoA + 0.0054 myristoyl-CoA + 0.0005 nonadecanoyl-CoA + 0.1143 oleoyl-CoA + 0.0005 palmitoleoyl-CoA + 0.2781 palmitoyl-CoA + 0.0005 pentadecanoyl-CoA + 0.1271 stearoyl-CoA + 0.0005 tetracosanoyl-CoA + 0.0005 tricosanoyl-CoA + 0.0005 tridecanoyl-CoA -> acyl-CoA-LD-PC pool (liver tissue)  (cytosol)
   Evidence: PMID 16137925

43. MAR00549
   0.0005 (10Z)-heptadecenoyl-CoA + 0.0005 (11Z)-docosenoyl-CoA + 0.0005 (11Z)-eicosenoyl-CoA + 0.0005 (11Z,14Z)-eicosadienoyl-CoA + 0.0005 (11Z,14Z,17Z)-eicosatrienoyl-CoA + 0.0005 (13Z)-docosenoyl-CoA + 0.0005 (13Z)-eicosenoyl-CoA + 0.0005 (13Z)-octadecenoyl-CoA + 0.0005 (13Z,16Z)-docosadienoyl-CoA + 0.0005 (15Z)-tetracosenoyl-CoA + 0.0052 (4Z,7Z,10Z,13Z,16Z)-docosapentaenoyl-CoA + 0.0459 (4Z,7Z,10Z,13Z,16Z,19Z)-docosahexaenoyl-CoA + 0.0005 (5Z,8Z,11Z)-eicosatrienoyl-CoA + 0.0221 (5Z,8Z,11Z,14Z,17Z)-eicosapentaenoyl-CoA + 0.0005 (6Z,9Z)-octadecadienoyl-CoA + 0.0025 (6Z,9Z,12Z,15Z)-octadecatetraenoyl-CoA + 0.0005 (6Z,9Z,12Z,15Z,18Z)-tetracosapentaenoyl-CoA + 0.0005 (6Z,9Z,12Z,15Z,18Z,21Z)-tetracosahexaenoyl-CoA + 0.0005 (7Z)-octadecenoyl-CoA + 0.0005 (7Z)-tetradecenoyl-CoA + 0.0007 (7Z,10Z,13Z,16Z)-docosatetraenoyl-CoA + 0.0067 (7Z,10Z,13Z,16Z,19Z)-docosapentaenoyl-CoA + 0.0005 (8Z,11Z)-eicosadienoyl-CoA + 0.0163 (8Z,11Z,14Z,17Z)-eicosatetraenoyl-CoA + 0.0005 (9E)-octadecenoyl-CoA + 0.0005 (9E)-tetradecenoyl-CoA + 0.0005 (9Z,12Z,15Z,18Z)-tetracosatetraenoyl-CoA + 0.0005 (9Z,12Z,15Z,18Z,21Z)-tetracosapentaenoyl-CoA + 0.0005 10,13,16,19-docosatetraenoyl-CoA + 0.0005 10,13,16-docosatrienoyl-CoA + 0.0005 12,15,18,21-tetracosatetraenoyl-CoA + 0.0005 13,16,19-docosatrienoyl-CoA + 0.0005 5-tetradecenoyl-CoA + 0.0327 7-hexadecenoyl-CoA + 0.0005 9-eicosenoyl-CoA + 0.0005 9-heptadecenoyl-CoA + 0.2125 arachidonyl-CoA + 0.0285 cis-vaccenoyl-CoA + 0.0411 dihomo-gamma-linolenoyl-CoA + 0.0005 docosanoyl-CoA + 0.0005 eicosanoyl-CoA + 0.0011 gamma-linolenoyl-CoA + 0.0005 heneicosanoyl-CoA + 0.0005 heptadecanoyl-CoA + 0.0005 hexacosanoyl-CoA + 0.0005 hexacosenoyl-CoA + 0.0005 lauroyl-CoA + 0.0166 linolenoyl-CoA + 0.1312 linoleoyl-CoA + 0.0319 myristoyl-CoA + 0.0005 nonadecanoyl-CoA + 0.0619 oleoyl-CoA + 0.0005 palmitoleoyl-CoA + 0.1243 palmitoyl-CoA + 0.0005 pentadecanoyl-CoA + 0.1983 stearoyl-CoA + 0.0005 tetracosanoyl-CoA + 0.0005 tricosanoyl-CoA + 0.0005 tridecanoyl-CoA -> acyl-CoA-LD-PE pool (liver tissue)  (cytosol)
   Evidence: PMID 16137926

44. MAR00550
   0.0005 (10Z)-heptadecenoyl-CoA + 0.0005 (11Z)-docosenoyl-CoA + 0.0005 (11Z)-eicosenoyl-CoA + 0.0005 (11Z,14Z)-eicosadienoyl-CoA + 0.0005 (11Z,14Z,17Z)-eicosatrienoyl-CoA + 0.0005 (13Z)-docosenoyl-CoA + 0.0005 (13Z)-eicosenoyl-CoA + 0.0005 (13Z)-octadecenoyl-CoA + 0.0005 (13Z,16Z)-docosadienoyl-CoA + 0.0005 (15Z)-tetracosenoyl-CoA + 0.0055 (4Z,7Z,10Z,13Z,16Z)-docosapentaenoyl-CoA + 0.0931 (4Z,7Z,10Z,13Z,16Z,19Z)-docosahexaenoyl-CoA + 0.0005 (5Z,8Z,11Z)-eicosatrienoyl-CoA + 0.0286 (5Z,8Z,11Z,14Z,17Z)-eicosapentaenoyl-CoA + 0.0005 (6Z,9Z)-octadecadienoyl-CoA + 0.0025 (6Z,9Z,12Z,15Z)-octadecatetraenoyl-CoA + 0.0005 (6Z,9Z,12Z,15Z,18Z)-tetracosapentaenoyl-CoA + 0.0005 (6Z,9Z,12Z,15Z,18Z,21Z)-tetracosahexaenoyl-CoA + 0.0005 (7Z)-octadecenoyl-CoA + 0.0005 (7Z)-tetradecenoyl-CoA + 0.0043 (7Z,10Z,13Z,16Z)-docosatetraenoyl-CoA + 0.0329 (7Z,10Z,13Z,16Z,19Z)-docosapentaenoyl-CoA + 0.0005 (8Z,11Z)-eicosadienoyl-CoA + 0.0174 (8Z,11Z,14Z,17Z)-eicosatetraenoyl-CoA + 0.0005 (9E)-octadecenoyl-CoA + 0.0005 (9E)-tetradecenoyl-CoA + 0.0005 (9Z,12Z,15Z,18Z)-tetracosatetraenoyl-CoA + 0.0005 (9Z,12Z,15Z,18Z,21Z)-tetracosapentaenoyl-CoA + 0.0005 10,13,16,19-docosatetraenoyl-CoA + 0.0005 10,13,16-docosatrienoyl-CoA + 0.0005 12,15,18,21-tetracosatetraenoyl-CoA + 0.0005 13,16,19-docosatrienoyl-CoA + 0.0005 5-tetradecenoyl-CoA + 0.0058 7-hexadecenoyl-CoA + 0.0005 9-eicosenoyl-CoA + 0.0005 9-heptadecenoyl-CoA + 0.2005 arachidonyl-CoA + 0.0131 cis-vaccenoyl-CoA + 0.0089 dihomo-gamma-linolenoyl-CoA + 0.0005 docosanoyl-CoA + 0.0005 eicosanoyl-CoA + 0.0011 gamma-linolenoyl-CoA + 0.0005 heneicosanoyl-CoA + 0.0005 heptadecanoyl-CoA + 0.0005 hexacosanoyl-CoA + 0.0005 hexacosenoyl-CoA + 0.0005 lauroyl-CoA + 0.0035 linolenoyl-CoA + 0.0177 linoleoyl-CoA + 0.0055 myristoyl-CoA + 0.0005 nonadecanoyl-CoA + 0.0323 oleoyl-CoA + 0.0005 palmitoleoyl-CoA + 0.0337 palmitoyl-CoA + 0.0005 pentadecanoyl-CoA + 0.4731 stearoyl-CoA + 0.0005 tetracosanoyl-CoA + 0.0005 tricosanoyl-CoA + 0.0005 tridecanoyl-CoA -> acyl-CoA-LD-PS pool (liver tissue)  (cytosol)
   Evidence: PMID 16137927

45. MAR00551
   0.0005 (10Z)-heptadecenoyl-CoA + 0.0005 (11Z)-docosenoyl-CoA + 0.0005 (11Z)-eicosenoyl-CoA + 0.0005 (11Z,14Z)-eicosadienoyl-CoA + 0.0005 (11Z,14Z,17Z)-eicosatrienoyl-CoA + 0.0005 (13Z)-docosenoyl-CoA + 0.0005 (13Z)-eicosenoyl-CoA + 0.0005 (13Z)-octadecenoyl-CoA + 0.0005 (13Z,16Z)-docosadienoyl-CoA + 0.0005 (15Z)-tetracosenoyl-CoA + 0.0124 (4Z,7Z,10Z,13Z,16Z)-docosapentaenoyl-CoA + 0.0269 (4Z,7Z,10Z,13Z,16Z,19Z)-docosahexaenoyl-CoA + 0.0005 (5Z,8Z,11Z)-eicosatrienoyl-CoA + 0.0043 (5Z,8Z,11Z,14Z,17Z)-eicosapentaenoyl-CoA + 0.0005 (6Z,9Z)-octadecadienoyl-CoA + 0.0027 (6Z,9Z,12Z,15Z)-octadecatetraenoyl-CoA + 0.0005 (6Z,9Z,12Z,15Z,18Z)-tetracosapentaenoyl-CoA + 0.0005 (6Z,9Z,12Z,15Z,18Z,21Z)-tetracosahexaenoyl-CoA + 0.0005 (7Z)-octadecenoyl-CoA + 0.0005 (7Z)-tetradecenoyl-CoA + 0.0031 (7Z,10Z,13Z,16Z)-docosatetraenoyl-CoA + 0.0101 (7Z,10Z,13Z,16Z,19Z)-docosapentaenoyl-CoA + 0.0005 (8Z,11Z)-eicosadienoyl-CoA + 0.0179 (8Z,11Z,14Z,17Z)-eicosatetraenoyl-CoA + 0.0005 (9E)-octadecenoyl-CoA + 0.0005 (9E)-tetradecenoyl-CoA + 0.0005 (9Z,12Z,15Z,18Z)-tetracosatetraenoyl-CoA + 0.0005 (9Z,12Z,15Z,18Z,21Z)-tetracosapentaenoyl-CoA + 0.0005 10,13,16,19-docosatetraenoyl-CoA + 0.0005 10,13,16-docosatrienoyl-CoA + 0.0005 12,15,18,21-tetracosatetraenoyl-CoA + 0.0005 13,16,19-docosatrienoyl-CoA + 0.0005 5-tetradecenoyl-CoA + 0.0053 7-hexadecenoyl-CoA + 0.0005 9-eicosenoyl-CoA + 0.0005 9-heptadecenoyl-CoA + 0.2118 arachidonyl-CoA + 0.0266 cis-vaccenoyl-CoA + 0.0228 dihomo-gamma-linolenoyl-CoA + 0.0005 docosanoyl-CoA + 0.0005 eicosanoyl-CoA + 0.0012 gamma-linolenoyl-CoA + 0.0005 heneicosanoyl-CoA + 0.0005 heptadecanoyl-CoA + 0.0005 hexacosanoyl-CoA + 0.0005 hexacosenoyl-CoA + 0.0005 lauroyl-CoA + 0.0019 linolenoyl-CoA + 0.0678 linoleoyl-CoA + 0.0056 myristoyl-CoA + 0.0005 nonadecanoyl-CoA + 0.136 oleoyl-CoA + 0.0005 palmitoleoyl-CoA + 0.0678 palmitoyl-CoA + 0.0005 pentadecanoyl-CoA + 0.3553 stearoyl-CoA + 0.0005 tetracosanoyl-CoA + 0.0005 tricosanoyl-CoA + 0.0005 tridecanoyl-CoA -> acyl-CoA-LD-PI pool (liver tissue)  (cytosol)
   Evidence: PMID 16137928

46. MAR00552
   0.002 (10Z)-heptadecenoyl-CoA + 0.002 (11Z)-docosenoyl-CoA + 0.002 (11Z)-eicosenoyl-CoA + 0.002 (11Z,14Z)-eicosadienoyl-CoA + 0.002 (11Z,14Z,17Z)-eicosatrienoyl-CoA + 0.002 (13Z)-docosenoyl-CoA + 0.002 (13Z)-eicosenoyl-CoA + 0.002 (13Z)-octadecenoyl-CoA + 0.002 (13Z,16Z)-docosadienoyl-CoA + 0.002 (15Z)-tetracosenoyl-CoA + 0.002 (4Z,7Z,10Z,13Z,16Z)-docosapentaenoyl-CoA + 0.003 (4Z,7Z,10Z,13Z,16Z,19Z)-docosahexaenoyl-CoA + 0.002 (5Z,8Z,11Z)-eicosatrienoyl-CoA + 0.0068 (5Z,8Z,11Z,14Z,17Z)-eicosapentaenoyl-CoA + 0.002 (6Z,9Z)-octadecadienoyl-CoA + 0.002 (6Z,9Z,12Z,15Z)-octadecatetraenoyl-CoA + 0.002 (6Z,9Z,12Z,15Z,18Z)-tetracosapentaenoyl-CoA + 0.002 (6Z,9Z,12Z,15Z,18Z,21Z)-tetracosahexaenoyl-CoA + 0.002 (7Z)-octadecenoyl-CoA + 0.002 (7Z)-tetradecenoyl-CoA + 0.002 (7Z,10Z,13Z,16Z)-docosatetraenoyl-CoA + 0.002 (7Z,10Z,13Z,16Z,19Z)-docosapentaenoyl-CoA + 0.002 (8Z,11Z)-eicosadienoyl-CoA + 0.002 (8Z,11Z,14Z,17Z)-eicosatetraenoyl-CoA + 0.002 (9E)-octadecenoyl-CoA + 0.002 (9E)-tetradecenoyl-CoA + 0.002 (9Z,12Z,15Z,18Z)-tetracosatetraenoyl-CoA + 0.002 (9Z,12Z,15Z,18Z,21Z)-tetracosapentaenoyl-CoA + 0.002 10,13,16,19-docosatetraenoyl-CoA + 0.002 10,13,16-docosatrienoyl-CoA + 0.002 12,15,18,21-tetracosatetraenoyl-CoA + 0.002 13,16,19-docosatrienoyl-CoA + 0.002 5-tetradecenoyl-CoA + 0.0358 7-hexadecenoyl-CoA + 0.002 9-eicosenoyl-CoA + 0.002 9-heptadecenoyl-CoA + 0.0136 arachidonyl-CoA + 0.0453 cis-vaccenoyl-CoA + 0.002 dihomo-gamma-linolenoyl-CoA + 0.002 docosanoyl-CoA + 0.002 eicosanoyl-CoA + 0.002 gamma-linolenoyl-CoA + 0.002 heneicosanoyl-CoA + 0.002 heptadecanoyl-CoA + 0.002 hexacosanoyl-CoA + 0.002 hexacosenoyl-CoA + 0.002 lauroyl-CoA + 0.0075 linolenoyl-CoA + 0.025 linoleoyl-CoA + 0.011 myristoyl-CoA + 0.002 nonadecanoyl-CoA + 0.061 oleoyl-CoA + 0.002 palmitoleoyl-CoA + 0.557 palmitoyl-CoA + 0.002 pentadecanoyl-CoA + 0.138 stearoyl-CoA + 0.002 tetracosanoyl-CoA + 0.002 tricosanoyl-CoA + 0.002 tridecanoyl-CoA -> acyl-CoA-LD-SM pool (liver tissue)  (cytosol)
   Evidence: PMID 16137929

47. MAR00553
   0.0001 (10Z)-heptadecenoyl-CoA + 0.0001 (11Z)-docosenoyl-CoA + 0.0001 (11Z)-eicosenoyl-CoA + 0.0001 (11Z,14Z)-eicosadienoyl-CoA + 0.0001 (11Z,14Z,17Z)-eicosatrienoyl-CoA + 0.0001 (13Z)-docosenoyl-CoA + 0.0001 (13Z)-eicosenoyl-CoA + 0.0001 (13Z)-octadecenoyl-CoA + 0.0001 (13Z,16Z)-docosadienoyl-CoA + 0.0001 (15Z)-tetracosenoyl-CoA + 0.0016 (4Z,7Z,10Z,13Z,16Z)-docosapentaenoyl-CoA + 0.0081 (4Z,7Z,10Z,13Z,16Z,19Z)-docosahexaenoyl-CoA + 0.0001 (5Z,8Z,11Z)-eicosatrienoyl-CoA + 0.0003 (5Z,8Z,11Z,14Z,17Z)-eicosapentaenoyl-CoA + 0.0001 (6Z,9Z)-octadecadienoyl-CoA + 0.0025 (6Z,9Z,12Z,15Z)-octadecatetraenoyl-CoA + 0.0001 (6Z,9Z,12Z,15Z,18Z)-tetracosapentaenoyl-CoA + 0.0001 (6Z,9Z,12Z,15Z,18Z,21Z)-tetracosahexaenoyl-CoA + 0.0001 (7Z)-octadecenoyl-CoA + 0.0001 (7Z)-tetradecenoyl-CoA + 0.0032 (7Z,10Z,13Z,16Z)-docosatetraenoyl-CoA + 0.0018 (7Z,10Z,13Z,16Z,19Z)-docosapentaenoyl-CoA + 0.0001 (8Z,11Z)-eicosadienoyl-CoA + 0.0001 (8Z,11Z,14Z,17Z)-eicosatetraenoyl-CoA + 0.0001 (9E)-octadecenoyl-CoA + 0.0001 (9E)-tetradecenoyl-CoA + 0.0001 (9Z,12Z,15Z,18Z)-tetracosatetraenoyl-CoA + 0.0001 (9Z,12Z,15Z,18Z,21Z)-tetracosapentaenoyl-CoA + 0.0001 10,13,16,19-docosatetraenoyl-CoA + 0.0001 10,13,16-docosatrienoyl-CoA + 0.0001 12,15,18,21-tetracosatetraenoyl-CoA + 0.0001 13,16,19-docosatrienoyl-CoA + 0.0001 5-tetradecenoyl-CoA + 0.0229 7-hexadecenoyl-CoA + 0.0001 9-eicosenoyl-CoA + 0.0001 9-heptadecenoyl-CoA + 0.0521 arachidonyl-CoA + 0.0217 cis-vaccenoyl-CoA + 0.0023 dihomo-gamma-linolenoyl-CoA + 0.0001 docosanoyl-CoA + 0.0001 eicosanoyl-CoA + 0.003 gamma-linolenoyl-CoA + 0.0001 heneicosanoyl-CoA + 0.0001 heptadecanoyl-CoA + 0.0001 hexacosanoyl-CoA + 0.0001 hexacosenoyl-CoA + 0.0001 lauroyl-CoA + 0.0119 linolenoyl-CoA + 0.281 linoleoyl-CoA + 0.0024 myristoyl-CoA + 0.0001 nonadecanoyl-CoA + 0.4226 oleoyl-CoA + 0.0001 palmitoleoyl-CoA + 0.12 palmitoyl-CoA + 0.0001 pentadecanoyl-CoA + 0.0384 stearoyl-CoA + 0.0001 tetracosanoyl-CoA + 0.0001 tricosanoyl-CoA + 0.0001 tridecanoyl-CoA -> acyl-CoA-bile-PC pool  (cytosol)
   Evidence: PMID 3111757

48. cholesterol-ester pool formation and breakdown (MAR10038)
   cholesterol-ester pool <-> 0.0004 cholesterol-ester-10,13,16,19-docosa + 0.0004 cholesterol-ester-10,13,16-docosa + 0.0004 cholesterol-ester-10-hepta + 0.0004 cholesterol-ester-11,14,17-eico + 0.0004 cholesterol-ester-11,14-eicosa + 0.0004 cholesterol-ester-11-docose + 0.0004 cholesterol-ester-11-eico + 0.0004 cholesterol-ester-12,15,18,21-tetracosa + 0.0004 cholesterol-ester-13,16,19-doco + 0.0004 cholesterol-ester-13,16-docosa + 0.0004 cholesterol-ester-13-docose + 0.0004 cholesterol-ester-13-eicose + 0.0004 cholesterol-ester-13-octade + 0.0004 cholesterol-ester-15-tetra + 0.0278 cholesterol-ester-4,7,10,13,16,19-doco + 0.0038 cholesterol-ester-4,7,10,13,16-docosa + 0.0116 cholesterol-ester-5,8,11,14,17-eico + 0.0004 cholesterol-ester-5,8,11-eico + 0.0004 cholesterol-ester-5-tetra + 0.0004 cholesterol-ester-6,9,12,15,18,21-tetra + 0.0004 cholesterol-ester-6,9,12,15,18-tetraco + 0.0025 cholesterol-ester-6,9,12,15-octa + 0.0004 cholesterol-ester-6,9-octa + 0.0059 cholesterol-ester-7,10,13,16,19-docosa + 0.0014 cholesterol-ester-7,10,13,16-docosa + 0.0004 cholesterol-ester-7-hexa + 0.0004 cholesterol-ester-7-octade + 0.0004 cholesterol-ester-7-tetrade + 0.0115 cholesterol-ester-8,11,14,17-eico + 0.0004 cholesterol-ester-8,11-eico + 0.0004 cholesterol-ester-9,12,15,18,21-tetra + 0.0004 cholesterol-ester-9,12,15,18-tetraco + 0.0004 cholesterol-ester-9-eicose + 0.0004 cholesterol-ester-9-heptade + 0.0004 cholesterol-ester-9-octa + 0.0004 cholesterol-ester-9-tetrade + 0.1083 cholesterol-ester-arach + 0.025 cholesterol-ester-cis-vac + 0.0215 cholesterol-ester-dihomo-gamma + 0.0004 cholesterol-ester-docosa + 0.0004 cholesterol-ester-eico + 0.0029 cholesterol-ester-gamma-lin + 0.0004 cholesterol-ester-heneico + 0.0004 cholesterol-ester-hepta + 0.0004 cholesterol-ester-hexacosa + 0.0004 cholesterol-ester-hexecose + 0.0004 cholesterol-ester-laur + 0.1915 cholesterol-ester-lin + 0.0084 cholesterol-ester-linolen + 0.0133 cholesterol-ester-myrist + 0.0004 cholesterol-ester-nanode + 0.1545 cholesterol-ester-ol + 0.222 cholesterol-ester-palm + 0.0219 cholesterol-ester-palmn + 0.0004 cholesterol-ester-penta + 0.1498 cholesterol-ester-stea + 0.0004 cholesterol-ester-tetraco + 0.0004 cholesterol-ester-trico + 0.0004 cholesterol-ester-tridec  (endoplasmic reticulum)